EMBL GEMs Alistipes finegoldii DSM 17242: Cysteine Metabolism
Organism: Alistipes finegoldii DSM 17242
9 reactions and 13 genes.
The model file names no subsystems; reactions are grouped by the subsystem or pathway that their identifiers have in BiGG, VMH, KEGG or MetaCyc, so a group may be only a fragment of its pathway.

1. Alanyl aminopeptidase (cys-gly), EC 3.4.13.18
   Cys-Gly + H2O → L-Cysteine + Glycine  (cytosol)
   Genes: WP_009597900.1

2. Cysteine Desulfhydrase, EC 4.4.1.8
   L-Cysteine + H2O → Hydrogen sulfide + Ammonium + Pyruvate  (cytosol)
   Genes: WP_009598671.1

3. Cysteine synthase, EC 2.5.1.65
   O-Acetyl-L-serine + Hydrogen sulfide → Acetate + L-Cysteine + H+  (cytosol)
   Genes: PGV62_RS11615 [WP_009596330_1] or WP_014776558.1

4. Cysteine transaminase, EC 2.6.1.3
   2-Oxoglutarate + L-Cysteine ⇌ L-Glutamate + Mercaptopyruvate  (cytosol)
   Genes: WP_014776427.1

5. Sulfate adenyltransferase, EC 2.7.7.4
   ATP + GTP + H2O + Sulfate → Adenosine 5'-phosphosulfate + GDP + Phosphate + Diphosphate  (cytosol)
   Genes: tuf [WP_009596396_1]

6. Adenylyl-sulfate kinase, EC 2.7.1.25
   Adenosine 5'-phosphosulfate + ATP → ADP + H+ + 3'-Phosphoadenylyl sulfate  (cytosol)
   Genes: WP_014776289.1

7. Phosphoadenylyl-sulfate reductase (thioredoxin), EC 1.8.4.8
   3'-Phosphoadenylyl sulfate + Reduced thioredoxin → 2 H+ + Adenosine 3',5'-bisphosphate + Sulfite + Oxidized thioredoxin  (cytosol)
   Genes: WP_009596243.1 or PGV62_RS08920 [WP_009596611_1] or WP_014776166.1

8. 3',5'-bisphosphate nucleotidase, EC 3.1.3.7
   H2O + Adenosine 3',5'-bisphosphate → AMP + Phosphate  (cytosol)
   Genes: surE [WP_009597616_1] or PGV62_RS13325 [WP_014774377_1]

9. Serine O-acetyltransferase, EC 2.3.1.30
   Acetyl-CoA + L-Serine ⇌ O-Acetyl-L-serine + CoA  (cytosol)
   Genes: WP_009598369.1